Transport in Lachnospiraceae bacterium XBB1006
Subsystem of 1520827.0 (lanl/friendlyNets), a genome-scale metabolic model of Lachnospiraceae bacterium XBB1006. It holds 104 reactions and 60 genes.
The model file names no subsystems; reactions are grouped by the subsystem or pathway that their identifiers have in BiGG, VMH, KEGG or MetaCyc, so a group may be only a fragment of its pathway.

1. L-methionine R-oxide transport via ABC system
   L-methionine R-oxide [extracellular space] + H2O [cytosol] + ATP [cytosol] => L-methionine R-oxide [cytosol] + ADP [cytosol] + Phosphate [cytosol] + H+ [cytosol]
   Genes: SFQ50850.1 and SFQ50837.1

2. Lead (Pb+2) ABC transporter
   Pb [cytosol] + H2O [cytosol] + ATP [cytosol] => Pb [extracellular space] + ADP [cytosol] + Phosphate [cytosol] + H+ [cytosol]
   Genes: SFQ30514.1 or SFQ15306.1 or SFQ25782.1

3. oligopeptide-transporting ATPase, EC 3.6.3.23, 3.A.1.5.-
   L-alanylglycine [extracellular space] + H2O [cytosol] + ATP [cytosol] => L-alanylglycine [cytosol] + ADP [cytosol] + Phosphate [cytosol] + H+ [cytosol]
   Genes: SFQ44736.1 or SFQ02980.1

4. Dipeptide transport via ABC system (ala-thr), EC 3.A.1.5.-
   ala-L-Thr-L [extracellular space] + H2O [cytosol] + ATP [cytosol] => ala-L-Thr-L [cytosol] + ADP [cytosol] + Phosphate [cytosol] + H+ [cytosol]
   Genes: SFQ44736.1 or SFQ02980.1

5. Dipeptide transport via ABC system (ala-glu), EC 3.A.1.5.-
   ala-L-glu-L [extracellular space] + H2O [cytosol] + ATP [cytosol] => ala-L-glu-L [cytosol] + ADP [cytosol] + Phosphate [cytosol] + H+ [cytosol]
   Genes: SFQ44736.1 or SFQ02980.1

6. salicin transport via PEP:Pyr PTS
   Salicin [extracellular space] + Phosphoenolpyruvate [cytosol] <=> Salicin-6P [cytosol] + Pyruvate [cytosol]
   Genes: SFQ32331.1

7. D-glucosamine transport via PEP:Pyr PTS
   GLUM [extracellular space] + Phosphoenolpyruvate [cytosol] <=> D-Glucosamine phosphate [cytosol] + Pyruvate [cytosol]
   Genes: SFQ32331.1

8. D-fructose transport via PEP:Pyr PTS
   D-Fructose [extracellular space] + Phosphoenolpyruvate [cytosol] <=> D-fructose-1-phosphate [cytosol] + Pyruvate [cytosol]
   Genes: SFQ32358.1 or SFQ32358.1 or SFQ32331.1 or SFQ32358.1

9. mannitol transport via PEP:Pyr PTS
   D-Mannitol [extracellular space] + Phosphoenolpyruvate [cytosol] <=> D-mannitol-1-phosphate [cytosol] + Pyruvate [cytosol]
   Genes: SFQ32331.1

10. maltose transport via PEP:Pyr PTS
   Maltose [extracellular space] + Phosphoenolpyruvate [cytosol] <=> maltose-6-phosphate [cytosol] + Pyruvate [cytosol]
   Genes: SFQ32331.1

11. sucrose transport via PEP:Pyr PTS
   Sucrose [extracellular space] + Phosphoenolpyruvate [cytosol] <=> 6-Phosphosucrose [cytosol] + Pyruvate [cytosol]
   Genes: SFQ26081.1 or SFQ26081.1 or SFQ32331.1 or SFQ26081.1

12. Galactitol transport via PEP:Pyr PTS
   Dulcose [extracellular space] + Phosphoenolpyruvate [cytosol] <=> Galactitol 1-phosphate [cytosol] + Pyruvate [cytosol]
   Genes: SFQ32331.1

13. N-Acetyl-D-glucosamine transport via PEP:Pyr PTS
   N-Acetyl-D-glucosamine [extracellular space] + Phosphoenolpyruvate [cytosol] <=> N-Acetyl-D-glucosamine 6-phosphate [cytosol] + Pyruvate [cytosol]
   Genes: SFQ32331.1

14. arbutin transport via PEP:Pyr PTS
   Ursin [extracellular space] + Phosphoenolpyruvate [cytosol] <=> Arbutin-6P [cytosol] + Pyruvate [cytosol]
   Genes: SFQ32331.1

15. D-sorbitol transport via PEP:Pyr PTS (periplasm)
   Sorbitol [extracellular space] + Phosphoenolpyruvate [cytosol] <=> Sorbitol 6-phosphate [cytosol] + Pyruvate [cytosol]
   Genes: SFQ32331.1

16. D-mannose transport via PEP:Pyr PTS
   D-Mannose [extracellular space] + Phosphoenolpyruvate [cytosol] <=> D-mannose-6-phosphate [cytosol] + Pyruvate [cytosol]
   Genes: SFQ32331.1

17. D-glucose transport via PEP:Pyr PTS
   D-Glucose [extracellular space] + Phosphoenolpyruvate [cytosol] <=> D-glucose-6-phosphate [cytosol] + Pyruvate [cytosol]
   Genes: SFQ32331.1 or SFQ32344.1 or SFQ49134.1

18. trehalose transport via PEP:Pyr PTS
   TRHL [extracellular space] + Phosphoenolpyruvate [cytosol] <=> Trehalose 6-phosphate [cytosol] + Pyruvate [cytosol]
   Genes: SFQ32331.1

19. cellobiose transport via PEP:Pyr PTS
   CELB [extracellular space] + Phosphoenolpyruvate [cytosol] <=> cellobiose 6-phoshate [cytosol] + Pyruvate [cytosol]
   Genes: SFQ32318.1

20. Cadmium-translocating P-type ATPase, EC 3.6.3.3, 3.6.3.46, 3.A.3.-.-
   Cd2+ [cytosol] + H2O [cytosol] + ATP [cytosol] => Cd2+ [extracellular space] + ADP [cytosol] + Phosphate [cytosol] + H+ [cytosol]
   Genes: SFQ30514.1 or SFQ15306.1 or SFQ25782.1

21. Cob(1)alamin transport via ABC system (periplasm), EC 3.6.3.33
   Cbl [extracellular space] + H2O [cytosol] + ATP [cytosol] => Cbl [cytosol] + ADP [cytosol] + Phosphate [cytosol] + H+ [cytosol]
   Genes: SFQ28186.1 or SFQ47170.1 or SFQ47184.1 or SFQ47155.1

22. calcium transport in/out via proton antiporter, EC 2.A.19.-.-
   Ca2+ [cytosol] + H+ [extracellular space] <=> Ca2+ [extracellular space] + H+ [cytosol]
   Genes: SFQ48096.1

23. nonpolar-amino-acid-transporting ATPase, EC 3.6.3.22
   L-Leucine [extracellular space] + H2O [cytosol] + ATP [cytosol] => L-Leucine [cytosol] + ADP [cytosol] + Phosphate [cytosol] + H+ [cytosol]
   Genes: SFQ04254.1

24. oligopeptide-transporting ATPase, EC 3.6.3.23, 3.A.1.5.-
   Cys-Gly [extracellular space] + H2O [cytosol] + ATP [cytosol] => Cys-Gly [cytosol] + ADP [cytosol] + Phosphate [cytosol] + H+ [cytosol]
   Genes: SFQ37452.1 or SFQ44736.1 or SFQ02980.1 or SFQ37437.1

25. nickel transport via ABC system, EC 3.6.3.24, 7.2.2.i
   Ni2+ [extracellular space] + H2O [cytosol] + ATP [cytosol] => Ni2+ [cytosol] + ADP [cytosol] + Phosphate [cytosol] + H+ [cytosol]
   Genes: SFQ15690.1

26. hexanesulfonate transport via ABC system
   hexanesulfonate [extracellular space] + H2O [cytosol] + ATP [cytosol] => hexanesulfonate [cytosol] + ADP [cytosol] + Phosphate [cytosol] + H+ [cytosol]
   Genes: SFQ39795.1

27. potassium irreversible transport via proton symporter, EC 2.A.37.-.-
   K+ [extracellular space] + H+ [extracellular space] <=> K+ [cytosol] + H+ [cytosol]
   Genes: SFQ45581.1 or SFQ45565.1

28. oligopeptide-transporting ATPase, EC 3.6.3.23, 3.A.1.5.-
   Gly-Met [extracellular space] + H2O [cytosol] + ATP [cytosol] => Gly-Met [cytosol] + ADP [cytosol] + Phosphate [cytosol] + H+ [cytosol]
   Genes: SFQ44736.1 or SFQ02980.1

29. phosphate-transporting ATPase, EC 3.6.3.27, 3.A.1.7.-, 7.3.2.1
   Phosphate [extracellular space] + H2O [cytosol] + ATP [cytosol] => ADP [cytosol] + 2 Phosphate [cytosol] + H+ [cytosol]
   Genes: SFQ26707.1 or SFQ15479.1 or SFQ49734.1

30. nonpolar-amino-acid-transporting ATPase, EC 3.6.3.22
   L-Methionine [extracellular space] + H2O [cytosol] + ATP [cytosol] => L-Methionine [cytosol] + ADP [cytosol] + Phosphate [cytosol] + H+ [cytosol]
   Genes: (SFQ50850.1 and SFQ50837.1) or SFQ50859.1

31. zinc transport via ABC system, EC 3.A.1.15.-, 7.2.2.s
   Zn2+ [extracellular space] + H2O [cytosol] + ATP [cytosol] => Zn2+ [cytosol] + ADP [cytosol] + Phosphate [cytosol] + H+ [cytosol]
   Genes: SFQ13279.1

32. oligopeptide-transporting ATPase, EC 3.6.3.23, 3.A.1.5.-
   ala-L-asp-L [extracellular space] + H2O [cytosol] + ATP [cytosol] => ala-L-asp-L [cytosol] + ADP [cytosol] + Phosphate [cytosol] + H+ [cytosol]
   Genes: SFQ44736.1 or SFQ02980.1

33. melibiose transport in via symport
   Melibiose [extracellular space] + H+ [extracellular space] <=> Melibiose [cytosol] + H+ [cytosol]
   Genes: SFQ28591.1

34. ethanesulfonate transport via ABC system
   ethanesulfonate [extracellular space] + H2O [cytosol] + ATP [cytosol] => ethanesulfonate [cytosol] + ADP [cytosol] + Phosphate [cytosol] + H+ [cytosol]
   Genes: SFQ39795.1

35. ATP phosphohydrolase (taurine-importing), EC 3.6.3.36, 3.A.1.17.-
   Taurine [extracellular space] + H2O [cytosol] + ATP [cytosol] => Taurine [cytosol] + ADP [cytosol] + Phosphate [cytosol] + H+ [cytosol]
   Genes: SFQ39795.1

36. Gly-Phe ABC transporters, EC 3.A.1.5.-
   Gly-Phe [extracellular space] + H2O [cytosol] + ATP [cytosol] => ADP [cytosol] + Phosphate [cytosol] + H+ [cytosol] + Gly-Phe [cytosol]
   Genes: SFQ44736.1 or SFQ02980.1

37. spermidine transport via ABC system, EC 3.6.3.31
   Spermidine [extracellular space] + H2O [cytosol] + ATP [cytosol] => Spermidine [cytosol] + ADP [cytosol] + Phosphate [cytosol] + H+ [cytosol]
   Genes: SFQ44003.1 or SFQ43980.1 or SFQ44017.1 or SFQ44030.1

38. D-methionine transport via ABC system, EC 7.4.2.j
   D-Methionine [extracellular space] + H2O [cytosol] + ATP [cytosol] => D-Methionine [cytosol] + ADP [cytosol] + Phosphate [cytosol] + H+ [cytosol]
   Genes: SFQ50850.1 and SFQ50837.1

39. Gly-Cys ABC transporters, EC 3.A.1.5.-
   Gly-Cys [extracellular space] + H2O [cytosol] + ATP [cytosol] => ADP [cytosol] + Phosphate [cytosol] + H+ [cytosol] + Gly-Cys [cytosol]
   Genes: SFQ44736.1 or SFQ02980.1 or SFQ37397.1 or SFQ05579.1 or SFQ15650.1 or SFQ07674.1 or SFQ07693.1 or SFQ37379.1 or SFQ05612.1

40. putrescine transport via ABC system, EC 3.6.3.31
   Putrescine [extracellular space] + H2O [cytosol] + ATP [cytosol] => ADP [cytosol] + Phosphate [cytosol] + H+ [cytosol] + Putrescine [cytosol]
   Genes: SFQ44003.1 or SFQ43980.1 or SFQ44017.1 or SFQ44030.1

41. oligopeptide-transporting ATPase, EC 3.6.3.23, 3.A.1.5.-
   Gly-Gln [extracellular space] + H2O [cytosol] + ATP [cytosol] => ADP [cytosol] + Phosphate [cytosol] + H+ [cytosol] + Gly-Gln [cytosol]
   Genes: SFQ44736.1 or SFQ02980.1

42. riboflavin transport in via proton symport
   Riboflavin [extracellular space] + H+ [extracellular space] <=> H+ [cytosol] + Riboflavin [cytosol]
   Genes: SFQ40481.1

43. iron (II) transport via diffusion (extracellular to periplasm)
   Fe2+ [cytosol] <=> Fe2+ [extracellular space]
   Genes: SFQ31508.1 or SFQ44423.1

44. Isethionate transport via ABC system
   Isethionate [extracellular space] + H2O [cytosol] + ATP [cytosol] => Isethionate [cytosol] + ADP [cytosol] + Phosphate [cytosol] + H+ [cytosol]
   Genes: SFQ39795.1

45. butanesulfonate transport via ABC system
   butanesulfonate [extracellular space] + H2O [cytosol] + ATP [cytosol] => butanesulfonate [cytosol] + ADP [cytosol] + Phosphate [cytosol] + H+ [cytosol]
   Genes: SFQ39795.1

46. Gly-Try ABC transporters, EC 3.A.1.5.-
   Gly-Tyr [extracellular space] + H2O [cytosol] + ATP [cytosol] => ADP [cytosol] + Phosphate [cytosol] + H+ [cytosol] + Gly-Tyr [cytosol]
   Genes: SFQ44736.1 or SFQ02980.1

47. Proton sodium antiport
   Na+ [extracellular space] + H+ [cytosol] <=> Na+ [cytosol] + H+ [extracellular space]
   Genes: SFQ06518.1 or (SFQ25904.1 and SFQ46876.1) or SFQ46876.1 or SFQ48096.1

48. L-methionine S-oxide transport via ABC system
   L-Methionine S-oxide [extracellular space] + H2O [cytosol] + ATP [cytosol] => ADP [cytosol] + Phosphate [cytosol] + H+ [cytosol] + L-Methionine S-oxide [cytosol]
   Genes: SFQ50850.1 and SFQ50837.1

49. Mercury (Hg+2) ABC transporter (periplasm)
   Hg2+ [cytosol] + H2O [cytosol] + ATP [cytosol] => Hg2+ [extracellular space] + ADP [cytosol] + Phosphate [cytosol] + H+ [cytosol]
   Genes: SFQ30514.1 or SFQ15306.1 or SFQ25782.1

50. oligopeptide-transporting ATPase, EC 3.6.3.23, 3.A.1.5.-
   Ala-Leu [extracellular space] + H2O [cytosol] + ATP [cytosol] => ADP [cytosol] + Phosphate [cytosol] + H+ [cytosol] + Ala-Leu [cytosol]
   Genes: SFQ44736.1 or SFQ02980.1

51. cysteate transport via ABC system
   L-Cysteate [extracellular space] + H2O [cytosol] + ATP [cytosol] => L-Cysteate [cytosol] + ADP [cytosol] + Phosphate [cytosol] + H+ [cytosol]
   Genes: SFQ39795.1

52. oligopeptide-transporting ATPase, EC 3.6.3.23
   gly-asp-L [extracellular space] + H2O [cytosol] + ATP [cytosol] => ADP [cytosol] + Phosphate [cytosol] + H+ [cytosol] + gly-asp-L [cytosol]
   Genes: SFQ44736.1 or SFQ02980.1

53. phosphate transport in/out via three Na+ symporter, EC 2.A.58.-.-
   Phosphate [extracellular space] + 3 Na+ [extracellular space] <=> Phosphate [cytosol] + 3 Na+ [cytosol]
   Genes: SFQ48373.1

54. MOPS transport via ABC system
   MOPS [extracellular space] + H2O [cytosol] + ATP [cytosol] => MOPS [cytosol] + ADP [cytosol] + Phosphate [cytosol] + H+ [cytosol]
   Genes: SFQ39795.1

55. sulfoacetate transport via ABC system
   Sulfoacetate [extracellular space] + H2O [cytosol] + ATP [cytosol] => Sulfoacetate [cytosol] + ADP [cytosol] + Phosphate [cytosol] + H+ [cytosol]
   Genes: SFQ39795.1

56. Dipeptide transport via ABC system (gly-pro-L), EC 3.A.1.5.-
   gly-pro-L [extracellular space] + H2O [cytosol] + ATP [cytosol] => ADP [cytosol] + Phosphate [cytosol] + H+ [cytosol] + gly-pro-L [cytosol]
   Genes: SFQ44736.1 or SFQ02980.1

57. sulfate transport in via proton symport, EC 2.A.53.-.-
   Sulfate [extracellular space] + H+ [extracellular space] <=> Sulfate [cytosol] + H+ [cytosol]
   Genes: SFQ43033.1

58. Gly-Leu ABC transporters, EC 3.A.1.5.-
   Gly-Leu [extracellular space] + H2O [cytosol] + ATP [cytosol] => ADP [cytosol] + Phosphate [cytosol] + H+ [cytosol] + Gly-Leu [cytosol]
   Genes: SFQ44736.1 or SFQ02980.1

59. nonpolar-amino-acid-transporting ATPase, EC 3.6.3.22
   L-Isoleucine [extracellular space] + H2O [cytosol] + ATP [cytosol] => ADP [cytosol] + Phosphate [cytosol] + H+ [cytosol] + L-Isoleucine [cytosol]
   Genes: SFQ04254.1

60. potassium transport out via proton antiport, EC 2.A.37.-.-
   H+ [extracellular space] + K+ [cytosol] <=> H+ [cytosol] + K+ [extracellular space]
   Genes: SFQ41360.1

61. Vitamin ABC transport
   Vitamin B12 [extracellular space] + H2O [cytosol] + ATP [cytosol] => Vitamin B12 [cytosol] + ADP [cytosol] + Phosphate [cytosol] + H+ [cytosol]
   Genes: SFQ28186.1 or SFQ47170.1 or SFQ47184.1 or SFQ47155.1

62. Dipeptide transport via ABC system (gly-glu)
   gly-glu-L [extracellular space] + H2O [cytosol] + ATP [cytosol] => ADP [cytosol] + Phosphate [cytosol] + H+ [cytosol] + gly-glu-L [cytosol]
   Genes: SFQ44736.1 or SFQ02980.1

63. methanesulfonate transport via ABC system
   methanesulfonate [extracellular space] + H2O [cytosol] + ATP [cytosol] => methanesulfonate [cytosol] + ADP [cytosol] + Phosphate [cytosol] + H+ [cytosol]
   Genes: SFQ39795.1

64. oligopeptide-transporting ATPase, EC 3.6.3.23, 3.A.1.5.-
   Ala-Gln [extracellular space] + H2O [cytosol] + ATP [cytosol] => ADP [cytosol] + Phosphate [cytosol] + H+ [cytosol] + Ala-Gln [cytosol]
   Genes: SFQ44736.1 or SFQ02980.1

65. Uracil permease, EC 2.A.40.-.-
   Uracil [extracellular space] + H+ [extracellular space] <=> H+ [cytosol] + Uracil [cytosol]
   Genes: SFQ34886.1 or SFQ34886.1

66. Dipeptide transport via ABC system (met-ala), EC 3.A.1.5.-
   met-L-ala-L [extracellular space] + H2O [cytosol] + ATP [cytosol] => ADP [cytosol] + Phosphate [cytosol] + H+ [cytosol] + met-L-ala-L [cytosol]
   Genes: SFQ44736.1 or SFQ02980.1

67. nonpolar-amino-acid-transporting ATPase, EC 3.6.3.22
   L-Valine [extracellular space] + H2O [cytosol] + ATP [cytosol] => ADP [cytosol] + Phosphate [cytosol] + H+ [cytosol] + L-Valine [cytosol]
   Genes: SFQ04254.1

68. Dipeptide transport via ABC system (gly-asn), EC 3.A.1.5.-
   gly-asn-L [extracellular space] + H2O [cytosol] + ATP [cytosol] => gly-asn-L [cytosol] + ADP [cytosol] + Phosphate [cytosol] + H+ [cytosol]
   Genes: SFQ44736.1 or SFQ02980.1

69. Potassium uptake, EC 1.A.1.-.-
   K+ [extracellular space] <=> K+ [cytosol]
   Genes: SFQ08200.1

70. oligopeptide-transporting ATPase, EC 3.6.3.23, 3.A.1.5.-
   Ala-His [extracellular space] + H2O [cytosol] + ATP [cytosol] => ADP [cytosol] + Phosphate [cytosol] + H+ [cytosol] + Ala-His [cytosol]
   Genes: SFQ44736.1 or SFQ02980.1

71. thiamine transport via ABC system, EC 7.6.2.p
   Thiamin [extracellular space] + H2O [cytosol] + ATP [cytosol] => ADP [cytosol] + Phosphate [cytosol] + H+ [cytosol] + Thiamin [cytosol]
   Genes: SFP98193.1 or SFP98149.1 or SFP98170.1

72. Adenosylcobalamin transport via ABC system (periplasm), EC 3.6.3.33
   Calomide [extracellular space] + H2O [cytosol] + ATP [cytosol] => ADP [cytosol] + Phosphate [cytosol] + H+ [cytosol] + Calomide [cytosol]
   Genes: SFQ47155.1 or SFQ28186.1 or SFQ47170.1 or SFQ47184.1

73. D-alanyl-D-alanine (DalaDala) transport via ABC system (periplasm), EC 3.6.3.23
   Ala-Ala [extracellular space] + H2O [cytosol] + ATP [cytosol] => ADP [cytosol] + Phosphate [cytosol] + H+ [cytosol] + Ala-Ala [cytosol]
   Genes: SFQ37452.1 or SFQ37437.1

74. H2Ot5
   H2O [cytosol] => H2O [extracellular space]

75. Mg2+-importing ATPase, EC 3.6.3.2, 7.2.2.m
   Mg [extracellular space] + H2O [cytosol] + ATP [cytosol] => Mg [cytosol] + ADP [cytosol] + Phosphate [cytosol] + H+ [cytosol]

76. ATP phosphohydrolase (ferric-ion-transporting), EC 3.6.3.30, 7.2.2.e
   fe3 [extracellular space] + H2O [cytosol] + ATP [cytosol] => fe3 [cytosol] + ADP [cytosol] + Phosphate [cytosol] + H+ [cytosol]

77. O2 transport via diffusion
   O2 [extracellular space] <=> O2 [cytosol]

78. CO2 transporter via diffusion
   CO2 [extracellular space] <=> CO2 [cytosol]

79. ADNt2r
   H+ [extracellular space] + Adenosine [extracellular space] => H+ [cytosol] + Adenosine [cytosol]

80. NADH dehydrogenase (demethylmenaquinone-8 & 2.8 protons), EC 1.6.5.3
   NAD [cytosol] + 2.8 H+ [extracellular space] + 2-Demethylmenaquinol 8 [cytosol] => NADH [cytosol] + 3.8 H+ [cytosol] + 2-Demethylmenaquinone 8 [cytosol]

81. Heme transport via ABC system
   H2O [cytosol] + ATP [cytosol] + Heme [extracellular space] => ADP [cytosol] + Phosphate [cytosol] + Heme [cytosol] + H+ [cytosol]

82. L-lysine transport in via proton symport (periplasm)
   L-Lysine [extracellular space] + H+ [extracellular space] => L-Lysine [cytosol] + H+ [cytosol]

83. L-tryptophan transport in via proton symport, EC 2.A.3.1.-
   L-Tryptophan [extracellular space] + H+ [extracellular space] => L-Tryptophan [cytosol] + H+ [cytosol]

84. manganese transport in via proton symport, EC 2.A.55.-.-
   Mn2+ [extracellular space] + H+ [extracellular space] => Mn2+ [cytosol] + H+ [cytosol]

85. cobalt (Co+2) transport via diffusion (extracellular to periplasm)
   Co2+ [extracellular space] => Co2+ [cytosol]

86. nitrate transport in via proton symport
   H+ [extracellular space] + Nitrate [extracellular space] => H+ [cytosol] + Nitrate [cytosol]

87. Nitrate reductase (Ubiquinol-8) (periplasm), EC 1.7.99.4
   Nitrate [cytosol] + Ubiquinol-8 [cytosol] + 2 H+ [cytosol] => Nitrite [cytosol] + Ubiquinone-8 [cytosol] + H2O [cytosol] + 2 H+ [extracellular space]
   Genes: SFQ50741.1

88. Nitrate reductase cytochrome-c type (2 protons translocated)
   Cytochrome-C-red [cytosol] + 3 H+ [extracellular space] + Nitrate [cytosol] <=> Cytochrome-C-ox [cytosol] + H2O [cytosol] + Nitrite [cytosol]
   Genes: SFQ50741.1

89. Nitrate reductase (Ubiquinol-8), EC 1.7.99.4
   H+ [extracellular space] + Nitrate [cytosol] + Ubiquinol-8 [cytosol] => H2O [cytosol] + Nitrite [cytosol] + Ubiquinone-8 [cytosol]

90. Biotin ABC transporter
   H2O [cytosol] + ATP [cytosol] + BIOT [extracellular space] => ADP [cytosol] + Phosphate [cytosol] + H+ [cytosol] + BIOT [cytosol]

91. folate transport via proton simport
   H+ [extracellular space] + Folate [extracellular space] => H+ [cytosol] + Folate [cytosol]

92. 2obut transporter (mitochondrial)
   2-Oxobutyrate [cytosol] => 2-Oxobutyrate [extracellular space]

93. 1,2 diacylglycerol transport via flipping (periplasm to cytoplasm, n-C18:0)
   1,2-Diacyl-sn-glycerol dioctadecanoyl [extracellular space] => 1,2-Diacyl-sn-glycerol dioctadecanoyl [cytosol]

94. ATP phosphohydrolase (disaccharide-importing), EC 3.6.3.18
   H2O [cytosol] + ATP [cytosol] + Sucrose [extracellular space] => ADP [cytosol] + Phosphate [cytosol] + H+ [cytosol] + Sucrose [cytosol]

95. Reduced glutathione via ABC system (periplasm), EC 7.4.2.i
   H2O [cytosol] + ATP [cytosol] + GSH [extracellular space] => ADP [cytosol] + Phosphate [cytosol] + GSH [cytosol] + H+ [cytosol]

96. Chloride/proton antiport
   H+ [cytosol] + 2 Cl- [extracellular space] => H+ [extracellular space] + 2 Cl- [cytosol]

97. magnesium (Mg+2) transport in/out via proton antiport (periplasm)
   2 H+ [cytosol] + Mg [extracellular space] => 2 H+ [extracellular space] + Mg [cytosol]

98. TRANS-RXNBWI-115525
   H+ [cytosol] + fe3 [extracellular space] => H+ [extracellular space] + fe3 [cytosol]

99. Copper transport via ABC system
   Cu2+ [extracellular space] + H2O [cytosol] + ATP [cytosol] => Cu2+ [cytosol] + ADP [cytosol] + Phosphate [cytosol] + H+ [cytosol]
   Genes: SFQ30514.1 or SFQ15306.1 or SFQ25782.1

100. Copper-transporting ATPase, EC 3.6.3.-, 3.6.3.4, 3.A.3.-.-
   H2O [cytosol] + ATP [cytosol] + Cu2+ [cytosol] => ADP [cytosol] + Phosphate [cytosol] + Cu2+ [extracellular space] + H+ [cytosol]
   Genes: SFQ30514.1 or SFQ15306.1 or SFQ25782.1

101. arginine/ornithine antiporter (periplasm)
   L-Arginine [extracellular space] + Ornithine [cytosol] <=> Ornithine [extracellular space] + L-Arginine [cytosol]
   Genes: SFQ05482.1 or SFQ43185.1 or SFQ32162.1

102. ornithine transport via diffusion (extracellular to periplasm)
   Ornithine [extracellular space] => Ornithine [cytosol]

103. cytochrome-aa oxidase (2 protons translocated)
   cytochrome-aa-red [cytosol] + 0.5 O2 [cytosol] + 4 H+ [cytosol] => cytochrome-aa-ox [cytosol] + H2O [cytosol] + 2 H+ [extracellular space]

104. cytochrome-aa reductase (menaquinol: 2 protons)
   Menaquinol 8 [cytosol] + cytochrome-aa-ox [cytosol] => 2 H+ [extracellular space] + Menaquinone 8 [cytosol] + cytochrome-aa-red [cytosol]